Glycerophospholipid metabolism in an organism or community that the file does not name
Subsystem of CL_bin_1_pep (JianfengLiu1/Biohydrogen_GEMs_iMeta), a genome-scale metabolic model of an organism or community that the file does not name. It holds 8 reactions and 3 genes.
The model file names no subsystems; reactions are grouped by the subsystem or pathway that their identifiers have in BiGG, VMH, KEGG or MetaCyc, so a group may be only a fragment of its pathway.

1. 2-acyl-glycerophospho-ethanolamine acyltransferase (n-C14:0)
   2-Acyl-sn-glycero-3-phosphoethanolamine (n-C14:0) + ATP + Tetradecanoate (n-C14:0) → AMP + Phosphatidylethanolamine (ditetradecanoyl, n-C14:0) + Diphosphate  (cytosol)
   Genes: CL_bin_1_GM001704 or CL_bin_1_GM002349

2. 2-acyl-glycerophospho-ethanolamine acyltransferase (n-C16:0), EC 2.3.1.40
   2-Acyl-sn-glycero-3-phosphoethanolamine (n-C16:0) + ATP + Hexadecanoate (n-C16:0) → AMP + Phosphatidylethanolamine (dihexadecanoyl, n-C16:0) + Diphosphate  (cytosol)
   Genes: CL_bin_1_GM001704 or CL_bin_1_GM002349

3. 2-acyl-glycerophospho-ethanolamine acyltransferase (n-C18:0), EC 2.3.1.40
   2-Acyl-sn-glycero-3-phosphoethanolamine (n-C18:0) + ATP + Octadecanoate (n-C18:0) → AMP + Phosphatidylethanolamine (dioctadecanoyl, n-C18:0) + Diphosphate  (cytosol)
   Genes: CL_bin_1_GM001704 or CL_bin_1_GM002349

4. 2-acyl-glycerophospho-glycerol acyltransferase (n-C18:0)
   2-Acyl-sn-glycero-3-phosphoglycerol (n-C18:0) + ATP + Octadecanoate (n-C18:0) → AMP + Phosphatidylglycerol (dioctadecanoyl, n-C18:0) + Diphosphate  (cytosol)
   Genes: CL_bin_1_GM001704 or CL_bin_1_GM002349

5. Glycerol 3 phosphate dehydrogenase  NAD, EC 1.1.1.8, 1.1.1.94
   Dihydroxyacetone phosphate + H+ + NADH ⇌ Glycerol 3-phosphate + NAD+  (cytosol)
   Genes: CL_bin_1_GM000622

6. Phospholipase A1 (phosphatidylethanolamine, n-C14:0) (periplasm)
   H2O + Phosphatidylethanolamine (ditetradecanoyl, n-C14:0) → 2-Acyl-sn-glycero-3-phosphoethanolamine (n-C14:0) + H+ + Tetradecanoate (n-C14:0)  (periplasm)

7. Phospholipase A1 (phosphatidylethanolamine, n-C18:0) (periplasm), EC 3.1.1.32
   H2O + Phosphatidylethanolamine (dioctadecanoyl, n-C18:0) → 2-Acyl-sn-glycero-3-phosphoethanolamine (n-C18:0) + H+ + Octadecanoate (n-C18:0)  (periplasm)

8. Phospholipase A1 (phosphatidylglycerol, n-C18:0) (periplasm)
   H2O + Phosphatidylglycerol (dioctadecanoyl, n-C18:0) → 2-Acyl-sn-glycero-3-phosphoglycerol (n-C18:0) + H+ + Octadecanoate (n-C18:0)  (periplasm)